One subsystem of The Consensus Genome-Scale Metabolic Model of Yeast (SystemsBioinformatics/pub-data), a genome-scale metabolic model of Saccharomyces cerevisiae S288C: 20 reactions and 25 genes.

1. D-fructose 1-phosphate D-glyceraldehyde-3-phosphate-lyase, EC 4.1.2.13
   D-fructose 1-phosphate ⇌ D-glyceraldehyde + dihydroxyacetone phosphate  (cytoplasm)
   Genes: FBA1
   KEGG R02568; MetaNetX MNXR99460

2. fructose-bisphosphate aldolase, EC 4.1.2.13
   D-fructose 1,6-bisphosphate ⇌ dihydroxyacetone phosphate + glyceraldehyde 3-phosphate  (cytoplasm)
   Genes: FBA1
   MetaNetX MNXR124532

3. sedoheptulose 1,7-bisphosphate D-glyceraldehyde-3-phosphate-lyase, EC 4.1.2.13
   sedoheptulose 1,7-bisphosphate ⇌ D-erythrose 4-phosphate + dihydroxyacetone phosphate  (cytoplasm)
   Genes: FBA1
   KEGG R01829; MetaNetX MNXR99461

4. transaldolase, EC 2.2.1.2
   glyceraldehyde 3-phosphate + sedoheptulose 7-phosphate ⇌ D-erythrose 4-phosphate + D-fructose 6-phosphate  (cytoplasm)
   Genes: NQM1 or TAL1
   MetaNetX MNXR124173

5. transketolase 2, EC 2.2.1.1
   D-erythrose 4-phosphate + D-xylulose 5-phosphate ⇌ D-fructose 6-phosphate + glyceraldehyde 3-phosphate  (cytoplasm)
   Genes: TKL2 or TKL1
   MetaNetX MNXR124172

6. glucose-6-phosphate isomerase, EC 5.3.1.9
   D-glucose 6-phosphate ⇌ D-fructose 6-phosphate  (cytoplasm)
   Genes: PGI1
   KEGG R00771; MetaNetX MNXR106678
   Note: NOTES: alternative MetaNetX ID MNXR130328 (PR #220)

7. phosphofructokinase, EC 2.7.1.11
   ATP + D-fructose 6-phosphate → ADP + D-fructose 1,6-bisphosphate + H+  (cytoplasm)
   Genes: PFK2 or (PFK1 and PFK2)
   KEGG R00756; MetaNetX MNXR106666

8. fructose-bisphosphatase, EC 3.1.3.11
   D-fructose 1,6-bisphosphate + H2O → D-fructose 6-phosphate + phosphate  (cytoplasm)
   Genes: FBP1
   KEGG R00762; MetaNetX MNXR106670
   Note: NOTES: alternative MetaNetX ID MNXR144209 (PR #220)

9. transketolase 1, EC 2.2.1.1
   D-xylulose 5-phosphate + ribose-5-phosphate ⇌ glyceraldehyde 3-phosphate + sedoheptulose 7-phosphate  (cytoplasm)
   Genes: TKL2 or TKL1
   MetaNetX MNXR104868

10. phosphofructokinase (s7p), EC 2.7.1.11
   ATP + sedoheptulose 7-phosphate → ADP + H+ + sedoheptulose 1,7-bisphosphate  (cytoplasm)
   Genes: PFK2 or (PFK1 and PFK2)
   KEGG R01843; MetaNetX MNXR102510

11. deoxyribokinase, EC 2.7.1.15
   2-deoxy-D-ribose + ATP → 2-deoxy-D-ribose 5-phosphate + ADP + H+  (cytoplasm)
   Genes: RBK1
   KEGG R02750; MetaNetX MNXR97781

12. glucose 6-phosphate dehydrogenase, EC 1.1.1.49
   D-glucose 6-phosphate + NADP(+) → 6-O-phosphono-D-glucono-1,5-lactone + H+ + NADPH  (cytoplasm)
   Genes: ZWF1
   KEGG R00835; MetaNetX MNXR99907

13. 6-phosphogluconolactonase, EC 3.1.1.31
   6-O-phosphono-D-glucono-1,5-lactone + H2O → 6-phospho-D-gluconate + H+  (cytoplasm)
   Genes: SOL4 or SOL3
   KEGG R02035; MetaNetX MNXR102539

14. phosphogluconate dehydrogenase, EC 1.1.1.44
   6-phospho-D-gluconate + NADP(+) → CO2 + D-ribulose 5-phosphate + NADPH  (cytoplasm)
   Genes: GND2 or GND1
   KEGG R01528; MetaNetX MNXR100389

15. ribose-5-phosphate isomerase, EC 5.3.1.6
   D-ribulose 5-phosphate ⇌ ribose-5-phosphate  (cytoplasm)
   Genes: RKI1
   MetaNetX MNXR104084

16. phosphopentomutase, EC 5.4.2.2, 5.4.2.7
   alpha-D-ribose 1-phosphate(2-) ⇌ ribose-5-phosphate  (cytoplasm)
   Genes: PGM1 or PGM2 or PRM15
   MetaNetX MNXR103115

17. phosphoribosylpyrophosphate synthetase, EC 2.7.6.1
   ATP + ribose-5-phosphate → AMP + H+ + PRPP  (cytoplasm)
   Genes: (PRS1 and PRS2) or (PRS1 and PRS3) or (PRS1 and PRS4) or (PRS2 and PRS5) or (PRS4 and PRS5)
   MetaNetX MNXR103215

18. ribulose 5-phosphate 3-epimerase, EC 5.1.3.1
   D-ribulose 5-phosphate ⇌ D-xylulose 5-phosphate  (cytoplasm)
   Genes: RPE1
   KEGG R01529; MetaNetX MNXR104083

19. phosphoglucomutase, EC 5.4.2.2
   D-glucose 6-phosphate ⇌ D-glucose 1-phosphate  (cytoplasm)
   Genes: PGM2 or PGM1
   KEGG R08639; MetaNetX MNXR102548

20. ribokinase, EC 2.7.1.15
   ATP + D-ribose → ADP + H+ + ribose-5-phosphate  (cytoplasm)
   Genes: RBK1
   KEGG R01051; MetaNetX MNXR103431
   Note: NOTES: KEGG ID curated (PR #220)

Genes: SOL4, SOL3, FBA1, RBK1, FBP1, ZWF1, PGI1, PFK2, PFK1, PGM2, PGM1, GND2, GND1, PRM15, PRS1, PRS2, PRS3, PRS4, PRS5, RKI1, RPE1, NQM1, TAL1, TKL2, TKL1

Subsystem: Pentose phosphate pathway